# Aminoacyl-tRNA biosynthesis - Streptococcus sp. KHUD_012
KEGG pathway stkd00970
Organism: Streptococcus sp. KHUD_012
The steps and any description are KEGG's general ones. This genome's genes are matched to them by orthology.
Only part of this genome's gene assignments is listed here.
Class: Genetic Information Processing > Translation

Reactions:
- L-Asparagine => L-Asparaginyl-tRNA(Asn). ATP + L-Asparagine + tRNA(Asn) <=> AMP + Diphosphate + L-Asparaginyl-tRNA(Asn) (R03648, EC 6.1.1.22). Catalysed by asparaginyl-tRNA synthetase: asnS (ABVF55_05485).
- L-Asparaginyl-tRNA(Asn) => L-Aspartyl-tRNA(Asn). L-Asparaginyl-tRNA(Asn) + L-Glutamate + Orthophosphate + ADP <=> L-Aspartyl-tRNA(Asn) + L-Glutamine + ATP + H2O (R04212, EC 6.3.5.6). Catalysed by aspartyl-tRNA(Asn)/glutamyl-tRNA(Gln) amidotransferase subunit B: gatB (ABVF55_03380).
- L-Glutamate => L-Glutamyl-tRNA(Gln). ATP + L-Glutamate + tRNA(Gln) <=> AMP + Diphosphate + L-Glutamyl-tRNA(Gln) (R03651, EC 6.1.1.24). Catalysed by nondiscriminating glutamyl-tRNA synthetase: gltX (ABVF55_02200).
- Glutaminyl-tRNA => L-Glutamyl-tRNA(Gln). Glutaminyl-tRNA + L-Glutamate + Orthophosphate + ADP <=> L-Glutamyl-tRNA(Gln) + L-Glutamine + ATP + H2O (R03905, EC 6.3.5.7). Catalysed by aspartyl-tRNA(Asn)/glutamyl-tRNA(Gln) amidotransferase subunit B: gatB.
- L-Glutamate => L-Glutamyl-tRNA(Glu). tRNA(Glu) + L-Glutamate + ATP <=> L-Glutamyl-tRNA(Glu) + Diphosphate + AMP (R05578, EC 6.1.1.24). Catalysed by nondiscriminating glutamyl-tRNA synthetase: gltX.
